One subsystem of Path2Models BMID000000140359, a genome-scale metabolic model of Clostridium botulinum (strain Hall / ATCC 3502 / NCTC 13319 / Type A): 5 reactions and 14 genes.
The model assigns no subsystems; reactions are grouped by the KEGG pathway of their KEGG reaction, so a group may be only a fragment of its pathway. Arrows are two-way because the pipeline did not curate directions.

1. L-glutamate:NAD+ oxidoreductase (deaminating), EC 1.4.1.2, 1.4.1.3, 1.4.1.4
   H2O + NAD(+) + L-glutamate ⇌ H(+) + NADH(2-) + NH4(+) + 2-oxoglutarate  (intracellular)
   Genes: CLC_1753 or CLC_1067 or CLC_1671 or CLC_1746 or CLC_2245 or CLC_3246 or MetaCyc_GIWX_1721_MONOMER

2. acetyl-CoA:phosphate acetyltransferase, EC 2.3.1.8
   CoA + acetyl phosphate(2-) ⇌ acetyl-CoA(4-) + phosphate  (intracellular)
   Genes: CLC_2049 or CLC_2309 or MetaCyc_GIWX_2985_MONOMER or MetaCyc_GIWX_2275_MONOMER

3. 3-Sulfo-L-alanine carboxy-lyase (taurine-forming), EC 4.1.1.-, 4.1.1.15, 4.1.1.29
   H(+) + L-cysteate(1-) ⇌ CO(2) + taurine  (intracellular)
   Genes: CLC_1861

4. 3-Sulfino-L-alanine carboxy-lyase, EC 4.1.1.15, 4.1.1.29
   H(+) + 3-sulfino-L-alanine ⇌ CO(2) + hypotaurine zwitterion  (intracellular)
   Genes: CLC_1861

5. ATP:acetate phosphotransferase, EC 2.7.2.1, 2.7.2.15
   acetyl phosphate(2-) + ADP ⇌ acetate + ATP  (intracellular)
   Genes: CLC_2308 or MetaCyc_GIWX_2274_MONOMER

Subsystem: Taurine and hypotaurine metabolism